A KEGG organism pathway
Organism: Antarctobacter heliothermus (Prokaryotes > Bacteria > Alphaproteobacteria > Antarctobacter) (part 1 of 3)
The steps and any description are KEGG's general ones. This genome's genes are matched to them by orthology.

[Reaction sequence 1]
1) Pyruvate <=> (S)-2-Acetolactate. (S)-2-Acetolactate + CO2 <=> 2 Pyruvate (R00226, EC 2.2.1.6). Catalysed by acetolactate synthase I/II/III large subunit: ANTHELSMS3_00928, ANTHELSMS3_02496, ilvI (ANTHELSMS3_03497), ANTHELSMS3_04974, ANTHELSMS3_05111; acetolactate synthase I/III small subunit: ilvH (ANTHELSMS3_03500).
2) (S)-2-Acetolactate <=> 3-Hydroxy-3-methyl-2-oxobutanoic acid (R05071, EC 1.1.1.86). Catalysed by ketol-acid reductoisomerase: ilvC (ANTHELSMS3_03990).
3) 3-Hydroxy-3-methyl-2-oxobutanoic acid <=> (R)-2,3-Dihydroxy-3-methylbutanoate. (R)-2,3-Dihydroxy-3-methylbutanoate + NADP+ <=> 3-Hydroxy-3-methyl-2-oxobutanoic acid + NADPH + H+ (R04440, EC 1.1.1.86). Catalysed by ketol-acid reductoisomerase: ilvC.
Alternative to steps 2-3: (S)-2-Acetolactate => (R)-2,3-Dihydroxy-3-methylbutanoate. (R)-2,3-Dihydroxy-3-methylbutanoate + NADP+ <=> (S)-2-Acetolactate + NADPH + H+ (R04439, EC 1.1.1.86). Catalysed by ketol-acid reductoisomerase: ilvC.
4) (R)-2,3-Dihydroxy-3-methylbutanoate <=> 3-Methyl-2-oxobutanoic acid. (R)-2,3-Dihydroxy-3-methylbutanoate <=> 3-Methyl-2-oxobutanoic acid + H2O (R04441, EC 4.2.1.9). Catalysed by dihydroxy-acid dehydratase: ilvD (ANTHELSMS3_01255).
5) 3-Methyl-2-oxobutanoic acid <=> L-Valine. L-Valine + 2-Oxoglutarate <=> 3-Methyl-2-oxobutanoic acid + L-Glutamate (R01214, EC 2.6.1.42). Catalysed by branched-chain amino acid aminotransferase: ANTHELSMS3_01983, ANTHELSMS3_02087, ANTHELSMS3_02419, ANTHELSMS3_05109.
6) New starting compound: 2-Oxobutanoate <=> (S)-2-Aceto-2-hydroxybutanoate. Pyruvate + 2-Oxobutanoate <=> (S)-2-Aceto-2-hydroxybutanoate + CO2 (R08648, EC 2.2.1.6). Catalysed by acetolactate synthase I/II/III large subunit: ANTHELSMS3_00928, ANTHELSMS3_02496, ilvI, ANTHELSMS3_04974, ANTHELSMS3_05111; acetolactate synthase I/III small subunit: ilvH.
7) (S)-2-Aceto-2-hydroxybutanoate <=> (R)-3-Hydroxy-3-methyl-2-oxopentanoate (R05069, EC 1.1.1.86). Catalysed by ketol-acid reductoisomerase: ilvC.
8) (R)-3-Hydroxy-3-methyl-2-oxopentanoate <=> (R)-2,3-Dihydroxy-3-methylpentanoate. (R)-2,3-Dihydroxy-3-methylpentanoate + NADP+ <=> (R)-3-Hydroxy-3-methyl-2-oxopentanoate + NADPH + H+ (R05068, EC 1.1.1.86). Catalysed by ketol-acid reductoisomerase: ilvC.
9) (R)-2,3-Dihydroxy-3-methylpentanoate <=> (S)-3-Methyl-2-oxopentanoic acid. (R)-2,3-Dihydroxy-3-methylpentanoate <=> (S)-3-Methyl-2-oxopentanoic acid + H2O (R05070, EC 4.2.1.9). Catalysed by dihydroxy-acid dehydratase: ilvD.
10) (S)-3-Methyl-2-oxopentanoic acid <=> L-Isoleucine. L-Isoleucine + 2-Oxoglutarate <=> (S)-3-Methyl-2-oxopentanoic acid + L-Glutamate (R02199, EC 2.6.1.42). Catalysed by branched-chain amino acid aminotransferase: ANTHELSMS3_01983, ANTHELSMS3_02087, ANTHELSMS3_02419, ANTHELSMS3_05109.

[Reaction sequence 2]
1) 5-Phospho-alpha-D-ribose 1-diphosphate <=> 1-(5-Phospho-D-ribosyl)-ATP. 1-(5-Phospho-D-ribosyl)-ATP + Diphosphate <=> ATP + 5-Phospho-alpha-D-ribose 1-diphosphate (R01071, EC 2.4.2.17). Catalysed by ATP phosphoribosyltransferase: hisG (ANTHELSMS3_00229); ATP phosphoribosyltransferase regulatory subunit: hisZ (ANTHELSMS3_00230).
2) 1-(5-Phospho-D-ribosyl)-ATP <=> Phosphoribosyl-AMP. 1-(5-Phospho-D-ribosyl)-ATP + H2O <=> Phosphoribosyl-AMP + Diphosphate (R04035, EC 3.6.1.31). Catalysed by phosphoribosyl-ATP pyrophosphohydrolase: hisE (ANTHELSMS3_04068).
3) Phosphoribosyl-AMP <=> 5-(5-Phospho-D-ribosylaminoformimino)-1-(5-phosphoribosyl)-imidazole-4-carboxamide. Phosphoribosyl-AMP + H2O <=> 5-(5-Phospho-D-ribosylaminoformimino)-1-(5-phosphoribosyl)-imidazole-4-carboxamide (R04037, EC 3.5.4.19). Catalysed by phosphoribosyl-AMP cyclohydrolase: hisI (ANTHELSMS3_03303).
4) 5-(5-Phospho-D-ribosylaminoformimino)-1-(5-phosphoribosyl)-imidazole-4-carboxamide <=> N-(5'-Phospho-D-1'-ribulosylformimino)-5-amino-1-(5''-phospho-D-ribosyl)-4-imidazolecarboxamide (R04640, EC 5.3.1.16). Catalysed by phosphoribosylformimino-5-aminoimidazole carboxamide ribotide isomerase: hisA (ANTHELSMS3_04065).
5) N-(5'-Phospho-D-1'-ribulosylformimino)-5-amino-1-(5''-phospho-D-ribosyl)-4-imidazolecarboxamide <=> D-erythro-1-(Imidazol-4-yl)glycerol 3-phosphate. N-(5'-Phospho-D-1'-ribulosylformimino)-5-amino-1-(5''-phospho-D-ribosyl)-4-imidazolecarboxamide + L-Glutamine <=> D-erythro-1-(Imidazol-4-yl)glycerol 3-phosphate + 1-(5'-Phosphoribosyl)-5-amino-4-imidazolecarboxamide + L-Glutamate (R04558, EC 4.3.2.10). Catalysed by imidazole glycerol-phosphate synthase subunit HisF: hisF (ANTHELSMS3_04067); imidazole glycerol-phosphate synthase subunit HisH: hisH (ANTHELSMS3_04062).
6) D-erythro-1-(Imidazol-4-yl)glycerol 3-phosphate <=> 3-(Imidazol-4-yl)-2-oxopropyl phosphate. D-erythro-1-(Imidazol-4-yl)glycerol 3-phosphate <=> 3-(Imidazol-4-yl)-2-oxopropyl phosphate + H2O (R03457, EC 4.2.1.19). Catalysed by imidazoleglycerol-phosphate dehydratase: hisB (ANTHELSMS3_04061).
7) 3-(Imidazol-4-yl)-2-oxopropyl phosphate <=> L-Histidinol phosphate. L-Histidinol phosphate + 2-Oxoglutarate <=> 3-(Imidazol-4-yl)-2-oxopropyl phosphate + L-Glutamate (R03243, EC 2.6.1.9). Catalysed by histidinol-phosphate aminotransferase: ANTHELSMS3_01140, ANTHELSMS3_02568, ANTHELSMS3_02622.
8) L-Histidinol phosphate <=> L-Histidinol. L-Histidinol phosphate + H2O <=> L-Histidinol + Orthophosphate (R03013, EC 3.1.3.15). Catalysed by histidinol-phosphatase: ANTHELSMS3_01360.
9) L-Histidinol <=> L-Histidinal. L-Histidinol + NAD+ <=> L-Histidinal + NADH + H+ (R03012, EC 1.1.1.23). Catalysed by histidinol dehydrogenase: hisD (ANTHELSMS3_04383).
10) L-Histidinal <=> L-Histidine. L-Histidinal + H2O + NAD+ <=> L-Histidine + NADH + H+ (R01163, EC 1.1.1.23). Catalysed by histidinol dehydrogenase: hisD.

[Reaction sequence 3]
1) D-Glyceraldehyde 3-phosphate + Pyruvate <=> 1-Deoxy-D-xylulose 5-phosphate. Pyruvate + D-Glyceraldehyde 3-phosphate <=> 1-Deoxy-D-xylulose 5-phosphate + CO2 (R05636, EC 2.2.1.7). Catalysed by 1-deoxy-D-xylulose-5-phosphate synthase: ANTHELSMS3_02093.
2) 1-Deoxy-D-xylulose 5-phosphate <=> 2-C-Methyl-D-erythritol 4-phosphate. 2-C-Methyl-D-erythritol 4-phosphate + NADP+ <=> 1-Deoxy-D-xylulose 5-phosphate + NADPH + H+ (R05688, EC 1.1.1.267). Catalysed by 1-deoxy-D-xylulose-5-phosphate reductoisomerase: dxr (ANTHELSMS3_03612).
3) 2-C-Methyl-D-erythritol 4-phosphate <=> 4-(Cytidine 5'-diphospho)-2-C-methyl-D-erythritol. 2-C-Methyl-D-erythritol 4-phosphate + CTP <=> 4-(Cytidine 5'-diphospho)-2-C-methyl-D-erythritol + Diphosphate (R05633, EC 2.7.7.60). Catalysed by 2-C-methyl-D-erythritol 4-phosphate cytidylyltransferase / 2-C-methyl-D-erythritol 2,4-cyclodiphosphate synthase: ispDF (ANTHELSMS3_02797).
4) 4-(Cytidine 5'-diphospho)-2-C-methyl-D-erythritol <=> 2-Phospho-4-(cytidine 5'-diphospho)-2-C-methyl-D-erythritol. 4-(Cytidine 5'-diphospho)-2-C-methyl-D-erythritol + ATP <=> 2-Phospho-4-(cytidine 5'-diphospho)-2-C-methyl-D-erythritol + ADP (R05634, EC 2.7.1.148). Catalysed by 4-diphosphocytidyl-2-C-methyl-D-erythritol kinase: ispE (ANTHELSMS3_00461).
5) 2-Phospho-4-(cytidine 5'-diphospho)-2-C-methyl-D-erythritol <=> 2-C-Methyl-D-erythritol 2,4-cyclodiphosphate. 2-Phospho-4-(cytidine 5'-diphospho)-2-C-methyl-D-erythritol <=> 2-C-Methyl-D-erythritol 2,4-cyclodiphosphate + CMP (R05637, EC 4.6.1.12). Catalysed by 2-C-methyl-D-erythritol 4-phosphate cytidylyltransferase / 2-C-methyl-D-erythritol 2,4-cyclodiphosphate synthase: ispDF.
6) 2-C-Methyl-D-erythritol 2,4-cyclodiphosphate <=> 1-Hydroxy-2-methyl-2-butenyl 4-diphosphate. 2-C-Methyl-D-erythritol 2,4-cyclodiphosphate + 2 Reduced ferredoxin <=> 1-Hydroxy-2-methyl-2-butenyl 4-diphosphate + H2O + 2 Oxidized ferredoxin (R08689, EC 1.17.7.1). Catalysed by (E)-4-hydroxy-3-methylbut-2-enyl-diphosphate synthase: ispG (ANTHELSMS3_03213). Alternatively: 1-Hydroxy-2-methyl-2-butenyl 4-diphosphate + H2O + Oxidized flavodoxin <=> 2-C-Methyl-D-erythritol 2,4-cyclodiphosphate + Reduced flavodoxin (R10859, EC 1.17.7.3). Catalysed by (E)-4-hydroxy-3-methylbut-2-enyl-diphosphate synthase: ispG.
7) 1-Hydroxy-2-methyl-2-butenyl 4-diphosphate <=> Isopentenyl diphosphate. 1-Hydroxy-2-methyl-2-butenyl 4-diphosphate + 2 Reduced ferredoxin + 2 H+ <=> Isopentenyl diphosphate + 2 Oxidized ferredoxin + H2O (R05884, EC 1.17.7.4). Catalysed by 4-hydroxy-3-methylbut-2-en-1-yl diphosphate reductase: ispH (ANTHELSMS3_00140).
8) Isopentenyl diphosphate <=> Dimethylallyl diphosphate (R01123, EC 5.3.3.2). Catalysed by isopentenyl-diphosphate Delta-isomerase: idi (ANTHELSMS3_01169).

[Reaction sequence 4]
1) Phosphoenolpyruvate + D-Erythrose 4-phosphate <=> 2-Dehydro-3-deoxy-D-arabino-heptonate 7-phosphate. Phosphoenolpyruvate + D-Erythrose 4-phosphate + H2O <=> 2-Dehydro-3-deoxy-D-arabino-heptonate 7-phosphate + Orthophosphate (R01826, EC 2.5.1.54). Catalysed by 3-deoxy-7-phosphoheptulonate synthase: aroH (ANTHELSMS3_03386).
2) 2-Dehydro-3-deoxy-D-arabino-heptonate 7-phosphate <=> 3-Dehydroquinate. 2-Dehydro-3-deoxy-D-arabino-heptonate 7-phosphate <=> 3-Dehydroquinate + Orthophosphate (R03083, EC 4.2.3.4). Catalysed by 3-dehydroquinate synthase: aroB (ANTHELSMS3_03630).
3) 3-Dehydroquinate <=> 3-Dehydroshikimate. 3-Dehydroquinate <=> 3-Dehydroshikimate + H2O (R03084, EC 4.2.1.10). Catalysed by 3-dehydroquinate dehydratase II: ANTHELSMS3_03407, ANTHELSMS3_04758, ANTHELSMS3_04972.
4) 3-Dehydroshikimate <=> Shikimate. Shikimate + NADP+ <=> 3-Dehydroshikimate + NADPH + H+ (R02413, EC 1.1.1.25). Catalysed by shikimate dehydrogenase: ANTHELSMS3_01033.
5) Shikimate <=> Shikimate 3-phosphate. ATP + Shikimate <=> ADP + Shikimate 3-phosphate (R02412, EC 2.7.1.71). Catalysed by shikimate kinase: ANTHELSMS3_03631.
6) Shikimate 3-phosphate <=> 5-O-(1-Carboxyvinyl)-3-phosphoshikimate. Phosphoenolpyruvate + Shikimate 3-phosphate <=> Orthophosphate + 5-O-(1-Carboxyvinyl)-3-phosphoshikimate (R03460, EC 2.5.1.19). Catalysed by 3-phosphoshikimate 1-carboxyvinyltransferase: aroA (ANTHELSMS3_01885).
7) 5-O-(1-Carboxyvinyl)-3-phosphoshikimate <=> Chorismate. 5-O-(1-Carboxyvinyl)-3-phosphoshikimate <=> Chorismate + Orthophosphate (R01714, EC 4.2.3.5). Catalysed by chorismate synthase: aroC (ANTHELSMS3_01640).

[Reaction sequence 5]
1) Chorismate <=> Anthranilate. Chorismate + Ammonia <=> Anthranilate + Pyruvate + H2O (R00985, EC 4.1.3.27). Catalysed by anthranilate synthase component I: trpE (ANTHELSMS3_03352); anthranilate synthase component II: ANTHELSMS3_02767. Alternatively: Chorismate + L-Glutamine <=> Anthranilate + Pyruvate + L-Glutamate (R00986, EC 4.1.3.27). Catalysed by anthranilate synthase component I: trpE; anthranilate synthase component II: ANTHELSMS3_02767.
2) Anthranilate <=> N-(5-Phospho-D-ribosyl)anthranilate. N-(5-Phospho-D-ribosyl)anthranilate + Diphosphate <=> Anthranilate + 5-Phospho-alpha-D-ribose 1-diphosphate (R01073, EC 2.4.2.18). Catalysed by anthranilate phosphoribosyltransferase: trpD (ANTHELSMS3_02766).
3) N-(5-Phospho-D-ribosyl)anthranilate <=> 1-(2-Carboxyphenylamino)-1-deoxy-D-ribulose 5-phosphate (R03509, EC 5.3.1.24). Catalysed by phosphoribosylanthranilate isomerase: trpF (ANTHELSMS3_00423).
4) 1-(2-Carboxyphenylamino)-1-deoxy-D-ribulose 5-phosphate <=> Indoleglycerol phosphate. 1-(2-Carboxyphenylamino)-1-deoxy-D-ribulose 5-phosphate <=> Indoleglycerol phosphate + CO2 + H2O (R03508, EC 4.1.1.48). Catalysed by indole-3-glycerol phosphate synthase: trpC (ANTHELSMS3_02764).
5) Indoleglycerol phosphate <=> L-Tryptophan. L-Serine + Indoleglycerol phosphate <=> L-Tryptophan + D-Glyceraldehyde 3-phosphate + H2O (R02722, EC 4.2.1.20). Catalysed by tryptophan synthase alpha chain: trpA (ANTHELSMS3_02711); tryptophan synthase beta chain: trpB (ANTHELSMS3_02702).

[Reaction sequence 6]
1) 3-Methyl-2-oxobutanoic acid + Acetyl-CoA <=> alpha-Isopropylmalate. alpha-Isopropylmalate + CoA <=> Acetyl-CoA + 3-Methyl-2-oxobutanoic acid + H2O (R01213, EC 2.3.3.13). Catalysed by 2-isopropylmalate synthase: leuA (ANTHELSMS3_00884), cimA (ANTHELSMS3_02939).
2) alpha-Isopropylmalate <=> (2R,3S)-3-Isopropylmalate. alpha-Isopropylmalate <=> 2-Isopropylmaleate + H2O (R03968, EC 4.2.1.33). Catalysed by 3-isopropylmalate/(R)-2-methylmalate dehydratase large subunit: leuC (ANTHELSMS3_01176); 3-isopropylmalate/(R)-2-methylmalate dehydratase small subunit: leuD1 (ANTHELSMS3_01179). Then: (2R,3S)-3-Isopropylmalate <=> 2-Isopropylmaleate + H2O (R04001, EC 4.2.1.33). Catalysed by 3-isopropylmalate/(R)-2-methylmalate dehydratase large subunit: leuC; 3-isopropylmalate/(R)-2-methylmalate dehydratase small subunit: leuD1.
3) (2R,3S)-3-Isopropylmalate => 4-Methyl-2-oxopentanoate. (2R,3S)-3-Isopropylmalate + NAD+ <=> (2S)-2-Isopropyl-3-oxosuccinate + NADH + H+ (R04426, EC 1.1.1.85). Catalysed by 3-isopropylmalate dehydrogenase: ANTHELSMS3_00738, hicd (ANTHELSMS3_00932), ANTHELSMS3_01184. Then: 4-Methyl-2-oxopentanoate + CO2 <=> (2S)-2-Isopropyl-3-oxosuccinate (R01652). Non-enzymatic.

[Reaction sequence 7]
1) D-Glucose 1-phosphate <=> dTDP-glucose. dTTP + D-Glucose 1-phosphate <=> Diphosphate + dTDP-glucose (R02328, EC 2.7.7.24). Catalysed by glucose-1-phosphate thymidylyltransferase: rmlA (ANTHELSMS3_00031).
2) dTDP-glucose <=> dTDP-4-oxo-6-deoxy-D-glucose. dTDP-glucose <=> dTDP-4-oxo-6-deoxy-D-glucose + H2O (R06513, EC 4.2.1.46). Catalysed by dTDP-glucose 4,6-dehydratase: ANTHELSMS3_00033.
3) dTDP-4-oxo-6-deoxy-D-glucose <=> dTDP-4-dehydro-beta-L-rhamnose (R06514, EC 5.1.3.13). Catalysed by dTDP-4-dehydrorhamnose 3,5-epimerase: rfbC (ANTHELSMS3_00032).
4) dTDP-4-dehydro-beta-L-rhamnose <=> dTDP-L-rhamnose. dTDP-L-rhamnose + NADP+ <=> dTDP-4-dehydro-beta-L-rhamnose + NADPH + H+ (R02777, EC 1.1.1.133). Catalysed by dTDP-4-dehydrorhamnose reductase: rfbD (ANTHELSMS3_00034).

[Reaction sequence 8]
1) L-Serine <=> O-Acetyl-L-serine. L-Serine + Acetyl-CoA <=> O-Acetyl-L-serine + CoA (R00586, EC 2.3.1.30). Catalysed by serine O-acetyltransferase: ANTHELSMS3_00863, ANTHELSMS3_03036.
2) O-Acetyl-L-serine + Hydrogen sulfide <=> L-Cysteine. O-Acetyl-L-serine + Hydrogen sulfide <=> L-Cysteine + Acetate (R00897, EC 2.5.1.47). Catalysed by cysteine synthase: cysK (ANTHELSMS3_01173), ANTHELSMS3_02734, dcsD (ANTHELSMS3_04099).

[Reaction sequence 9 (genes listed for only part of it)]
1) Dimethylallyl diphosphate + Isopentenyl diphosphate <=> Geranyl diphosphate. Dimethylallyl diphosphate + Isopentenyl diphosphate <=> Diphosphate + Geranyl diphosphate (R01658, EC 2.5.1.1). Catalysed by farnesyl diphosphate synthase: ANTHELSMS3_02092.
2) Geranyl diphosphate + Isopentenyl diphosphate <=> trans,trans-Farnesyl diphosphate. Geranyl diphosphate + Isopentenyl diphosphate <=> Diphosphate + trans,trans-Farnesyl diphosphate (R02003, EC 2.5.1.10). Catalysed by farnesyl diphosphate synthase: ANTHELSMS3_02092.
3) trans,trans-Farnesyl diphosphate + Isopentenyl diphosphate <=> Geranylgeranyl diphosphate. Reaction R02061. No gene is listed for this step.

[Reaction sequence 10 (genes listed for only part of it)]
1) GTP <=> 2,5-Diamino-6-(5-phospho-D-ribosylamino)pyrimidin-4(3H)-one. GTP + 4 H2O <=> Formate + 2,5-Diamino-6-(5-phospho-D-ribosylamino)pyrimidin-4(3H)-one + 2 Orthophosphate (R00425, EC 3.5.4.25). Catalysed by GTP cyclohydrolase II: ribA (ANTHELSMS3_02078); 3,4-dihydroxy 2-butanone 4-phosphate synthase / GTP cyclohydrolase II: ribBA (ANTHELSMS3_04361).
2) 2,5-Diamino-6-(5-phospho-D-ribosylamino)pyrimidin-4(3H)-one <=> 5-Amino-6-(5'-phosphoribosylamino)uracil. 2,5-Diamino-6-(5-phospho-D-ribosylamino)pyrimidin-4(3H)-one + H2O <=> 5-Amino-6-(5'-phosphoribosylamino)uracil + Ammonia (R03459, EC 3.5.4.26). Catalysed by diaminohydroxyphosphoribosylaminopyrimidine deaminase / 5-amino-6-(5-phosphoribosylamino)uracil reductase: ribD (ANTHELSMS3_02221).
3) 5-Amino-6-(5'-phosphoribosylamino)uracil <=> 5-Amino-6-(5'-phospho-D-ribitylamino)uracil. 5-Amino-6-(5'-phospho-D-ribitylamino)uracil + NADP+ <=> 5-Amino-6-(5'-phosphoribosylamino)uracil + NADPH + H+ (R03458, EC 1.1.1.193). Catalysed by diaminohydroxyphosphoribosylaminopyrimidine deaminase / 5-amino-6-(5-phosphoribosylamino)uracil reductase: ribD.
4) 5-Amino-6-(5'-phospho-D-ribitylamino)uracil <=> 5-Amino-6-(1-D-ribitylamino)uracil. Reaction R07280. No gene is listed for this step.
5) New starting compound: D-Ribulose 5-phosphate <=> L-3,4-Dihydroxybutan-2-one 4-phosphate. D-Ribulose 5-phosphate <=> L-3,4-Dihydroxybutan-2-one 4-phosphate + Formate (R07281, EC 4.1.99.12). Catalysed by 3,4-dihydroxy 2-butanone 4-phosphate synthase / GTP cyclohydrolase II: ribBA.
6) 5-Amino-6-(1-D-ribitylamino)uracil + L-3,4-Dihydroxybutan-2-one 4-phosphate <=> 6,7-Dimethyl-8-(D-ribityl)lumazine. 5-Amino-6-(1-D-ribitylamino)uracil + L-3,4-Dihydroxybutan-2-one 4-phosphate <=> 6,7-Dimethyl-8-(D-ribityl)lumazine + 2 H2O + Orthophosphate (R04457, EC 2.5.1.78). Catalysed by 6,7-dimethyl-8-ribityllumazine synthase: ribH1 (ANTHELSMS3_04360).
7) 6,7-Dimethyl-8-(D-ribityl)lumazine <=> Riboflavin. 2 6,7-Dimethyl-8-(D-ribityl)lumazine <=> Riboflavin + 5-Amino-6-(1-D-ribitylamino)uracil (R00066, EC 2.5.1.9). Catalysed by riboflavin synthase: ribE (ANTHELSMS3_02227).
8) Riboflavin <=> FMN. ATP + Riboflavin <=> ADP + FMN (R00549, EC 2.7.1.26). Catalysed by riboflavin kinase / FMN adenylyltransferase: ribF (ANTHELSMS3_00105).
9) FMN <=> FAD. ATP + FMN <=> Diphosphate + FAD (R00161, EC 2.7.7.2). Catalysed by riboflavin kinase / FMN adenylyltransferase: ribF.

[Reaction sequence 11 (genes listed for only part of it)]
1) L-Glutamate <=> L-Glutamyl-tRNA(Glu). tRNA(Glu) + L-Glutamate + ATP <=> L-Glutamyl-tRNA(Glu) + Diphosphate + AMP (R05578, EC 6.1.1.17). Catalysed by glutamyl-tRNA synthetase: gltX1 (ANTHELSMS3_01112), ANTHELSMS3_02759.
2) L-Glutamyl-tRNA(Glu) <=> (S)-4-Amino-5-oxopentanoate. Reaction R04109. No gene is listed for this step.
3) (S)-4-Amino-5-oxopentanoate <=> 5-Aminolevulinate. Reaction R02272. No gene is listed for this step.
4) 5-Aminolevulinate <=> Porphobilinogen. 2 5-Aminolevulinate <=> Porphobilinogen + 2 H2O (R00036, EC 4.2.1.24). Catalysed by porphobilinogen synthase: hemB (ANTHELSMS3_03187).
5) Porphobilinogen <=> Hydroxymethylbilane. 4 Porphobilinogen + H2O <=> Hydroxymethylbilane + 4 Ammonia (R00084, EC 2.5.1.61). Catalysed by hydroxymethylbilane synthase: hemC (ANTHELSMS3_01589).
6) Hydroxymethylbilane <=> Uroporphyrinogen III. Hydroxymethylbilane <=> Uroporphyrinogen III + H2O (R03165, EC 4.2.1.75). Catalysed by uroporphyrinogen-III synthase: ANTHELSMS3_00954.
7) Uroporphyrinogen III <=> Coproporphyrinogen III. Uroporphyrinogen III <=> Coproporphyrinogen III + 4 CO2 (R03197, EC 4.1.1.37). Catalysed by uroporphyrinogen decarboxylase: hemE (ANTHELSMS3_01590).
8) Coproporphyrinogen III <=> Protoporphyrinogen IX. Coproporphyrinogen III + Oxygen <=> Protoporphyrinogen IX + 2 CO2 + 2 H2O (R03220, EC 1.3.3.3). Catalysed by coproporphyrinogen III oxidase: hemF (ANTHELSMS3_01578). Alternatively: Coproporphyrinogen III + 2 S-Adenosyl-L-methionine <=> Protoporphyrinogen IX + 2 CO2 + 2 L-Methionine + 2 5'-Deoxyadenosine (R06895, EC 1.3.98.3). Catalysed by oxygen-independent coproporphyrinogen III oxidase: ANTHELSMS3_02188.
9) Protoporphyrinogen IX => Protoporphyrin. Protoporphyrinogen IX + 3 Acceptor <=> Protoporphyrin + 3 Reduced acceptor (R12605, EC 1.3.99.-). Catalysed by protoporphyrinogen IX oxidase: ANTHELSMS3_00830, ANTHELSMS3_01692.
10) Protoporphyrin <=> Heme. Protoporphyrin + Fe2+ <=> Heme + 2 H+ (R00310, EC 4.98.1.1). Catalysed by protoporphyrin/coproporphyrin ferrochelatase: hemH (ANTHELSMS3_00995).

[Reaction sequence 12 (genes listed for only part of it)]
1) L-Aspartate <=> 4-Phospho-L-aspartate. ATP + L-Aspartate <=> ADP + 4-Phospho-L-aspartate (R00480, EC 2.7.2.4). Catalysed by aspartate kinase: ask (ANTHELSMS3_02978), ANTHELSMS3_04392.
2) 4-Phospho-L-aspartate <=> L-Aspartate 4-semialdehyde. L-Aspartate 4-semialdehyde + Orthophosphate + NADP+ <=> 4-Phospho-L-aspartate + NADPH + H+ (R02291, EC 1.2.1.11). Catalysed by aspartate-semialdehyde dehydrogenase: ANTHELSMS3_01430.
3) L-Aspartate 4-semialdehyde <=> (2S,4S)-4-Hydroxy-2,3,4,5-tetrahydrodipicolinate. L-Aspartate 4-semialdehyde + Pyruvate <=> (2S,4S)-4-Hydroxy-2,3,4,5-tetrahydrodipicolinate + H2O (R10147, EC 4.3.3.7). Catalysed by 4-hydroxy-tetrahydrodipicolinate synthase: ANTHELSMS3_02025, ANTHELSMS3_02477, ANTHELSMS3_04481, ANTHELSMS3_04493, dapAL (ANTHELSMS3_04908), ANTHELSMS3_04922.
4) (2S,4S)-4-Hydroxy-2,3,4,5-tetrahydrodipicolinate <=> 2,3,4,5-Tetrahydrodipicolinate. 2,3,4,5-Tetrahydrodipicolinate + NAD+ + H2O <=> (2S,4S)-4-Hydroxy-2,3,4,5-tetrahydrodipicolinate + NADH + H+ (R04198, EC 1.17.1.8). Catalysed by 4-hydroxy-tetrahydrodipicolinate reductase: dapB (ANTHELSMS3_02015). Alternatively: 2,3,4,5-Tetrahydrodipicolinate + NADP+ + H2O <=> (2S,4S)-4-Hydroxy-2,3,4,5-tetrahydrodipicolinate + NADPH + H+ (R04199, EC 1.17.1.8). Catalysed by 4-hydroxy-tetrahydrodipicolinate reductase: dapB.
5) 2,3,4,5-Tetrahydrodipicolinate <=> LL-2,6-Diaminoheptanedioate. Reaction R07613. No gene is listed for this step.
6) LL-2,6-Diaminoheptanedioate <=> meso-2,6-Diaminoheptanedioate (R02735, EC 5.1.1.7). Catalysed by diaminopimelate epimerase: dapF (ANTHELSMS3_00626).
7) meso-2,6-Diaminoheptanedioate <=> L-Lysine. meso-2,6-Diaminoheptanedioate <=> L-Lysine + CO2 (R00451, EC 4.1.1.20). Catalysed by diaminopimelate decarboxylase: ANTHELSMS3_01151, ANTHELSMS3_04613, ANTHELSMS3_04614.

[Reaction sequence 13 (genes listed for only part of it)]
1) L-Glutamyl-tRNA(Glu) <=> (S)-4-Amino-5-oxopentanoate. Reaction R04109. No gene is listed for this step.
2) (S)-4-Amino-5-oxopentanoate <=> 5-Aminolevulinate. Reaction R02272. No gene is listed for this step.
3) 5-Aminolevulinate <=> Porphobilinogen. Reaction R00036 (hemB), as in step 4 of reaction sequence 11.
4) Porphobilinogen <=> Hydroxymethylbilane. Reaction R00084 (hemC), as in step 5 of reaction sequence 11.
5) Hydroxymethylbilane <=> Uroporphyrinogen III. Reaction R03165 (ANTHELSMS3_00954), as in step 6 of reaction sequence 11.
6) Uroporphyrinogen III <=> Precorrin 2. 2 S-Adenosyl-L-methionine + Uroporphyrinogen III <=> 2 S-Adenosyl-L-homocysteine + Precorrin 2 (R03194, EC 2.1.1.107). Catalysed by uroporphyrin-III C-methyltransferase / precorrin-2 dehydrogenase / sirohydrochlorin ferrochelatase: ANTHELSMS3_00571, ANTHELSMS3_03266; uroporphyrin-III C-methyltransferase: sumT (ANTHELSMS3_02555).
7) Precorrin 2 <=> Sirohydrochlorin. Precorrin 2 + NAD+ <=> Sirohydrochlorin + NADH + H+ (R03947, EC 1.3.1.76). Catalysed by uroporphyrin-III C-methyltransferase / precorrin-2 dehydrogenase / sirohydrochlorin ferrochelatase: ANTHELSMS3_00571, ANTHELSMS3_03266.
8) Sirohydrochlorin <=> Siroheme. Siroheme + 2 H+ <=> Fe2+ + Sirohydrochlorin (R02864, EC 4.99.1.4). Catalysed by uroporphyrin-III C-methyltransferase / precorrin-2 dehydrogenase / sirohydrochlorin ferrochelatase: ANTHELSMS3_00571, ANTHELSMS3_03266.

[Reaction sequence 14 (genes listed for only part of it)]
1) Acetyl-CoA + Oxaloacetate <=> Citrate. Citrate + CoA <=> Acetyl-CoA + H2O + Oxaloacetate (R00351, EC 2.3.3.1). Catalysed by citrate synthase: ANTHELSMS3_02758.
2) Citrate <=> cis-Aconitate. Citrate <=> cis-Aconitate + H2O (R01325, EC 4.2.1.3). Catalysed by aconitate hydratase: acnA (ANTHELSMS3_03687), citB (ANTHELSMS3_04598).
3) cis-Aconitate <=> Isocitrate. Isocitrate <=> cis-Aconitate + H2O (R01900, EC 4.2.1.3). Catalysed by aconitate hydratase: acnA, citB.
4) Isocitrate <=> Glyoxylate. Reaction R00479. No gene is listed for this step.
5) Acetyl-CoA + Glyoxylate <=> (S)-Malate. (S)-Malate + CoA <=> Acetyl-CoA + H2O + Glyoxylate (R00472, EC 2.3.3.9). Catalysed by malate synthase: glcB (ANTHELSMS3_03795).
6) (S)-Malate <=> Oxaloacetate. (S)-Malate + NAD+ <=> Oxaloacetate + NADH + H+ (R00342, EC 1.1.1.37). Catalysed by malate dehydrogenase: ANTHELSMS3_02124.

[Reaction sequence 15 (genes listed for only part of it)]
1) Chorismate <=> 4-Hydroxybenzoate. Reaction R01302. No gene is listed for this step.
2) 4-Hydroxybenzoate + all-trans-Polyprenyl diphosphate <=> 4-Hydroxy-3-polyprenylbenzoate. all-trans-Polyprenyl diphosphate + 4-Hydroxybenzoate <=> 4-Hydroxy-3-polyprenylbenzoate + Diphosphate (R05000, EC 2.5.1.39). Catalysed by 4-hydroxybenzoate polyprenyltransferase: ANTHELSMS3_02035.
3) 4-Hydroxy-3-polyprenylbenzoate <=> 2-Polyprenylphenol. Reaction R04985. No gene is listed for this step.
4) 2-Polyprenylphenol <=> 2-Polyprenyl-6-hydroxyphenol. Reaction R08768. No gene is listed for this step.
5) 2-Polyprenyl-6-hydroxyphenol <=> 2-Polyprenyl-6-methoxyphenol. 2-Polyprenyl-6-hydroxyphenol + S-Adenosyl-L-methionine <=> 2-Polyprenyl-6-methoxyphenol + S-Adenosyl-L-homocysteine (R08769, EC 2.1.1.222). Catalysed by 2-polyprenyl-6-hydroxyphenyl methylase / 3-demethylubiquinone-9 3-methyltransferase: ubiG (ANTHELSMS3_00989).
6) 2-Polyprenyl-6-methoxyphenol <=> 2-Methoxy-6-all-trans-polyprenyl-1,4-benzoquinol. 2-Polyprenyl-6-methoxyphenol + Oxygen <=> 2-Methoxy-6-all-trans-polyprenyl-1,4-benzoquinol + H2O (R12658, EC 1.14.13.-). Catalysed by 2-octaprenyl-6-methoxyphenol hydroxylase: ubiH (ANTHELSMS3_00115), ubiI (ANTHELSMS3_03986).
7) 2-Methoxy-6-all-trans-polyprenyl-1,4-benzoquinol <=> 5-Methoxy-2-methyl-3-(all-trans-polyprenyl)benzene-1,4-diol. S-Adenosyl-L-methionine + 2-Methoxy-6-all-trans-polyprenyl-1,4-benzoquinol <=> S-Adenosyl-L-homocysteine + 5-Methoxy-2-methyl-3-(all-trans-polyprenyl)benzene-1,4-diol (R09737, EC 2.1.1.201). Catalysed by demethylmenaquinone methyltransferase / 2-methoxy-6-polyprenyl-1,4-benzoquinol methylase: ANTHELSMS3_01078.
8) 5-Methoxy-2-methyl-3-(all-trans-polyprenyl)benzene-1,4-diol <=> 3-Demethylubiquinol. Reaction R12067. No gene is listed for this step.
9) 3-Demethylubiquinol <=> Ubiquinol. S-Adenosyl-L-methionine + 3-Demethylubiquinol <=> S-Adenosyl-L-homocysteine + Ubiquinol (R12657, EC 2.1.1.64). Catalysed by 2-polyprenyl-6-hydroxyphenyl methylase / 3-demethylubiquinone-9 3-methyltransferase: ubiG.

[Reaction sequence 16]
1) L-Aspartate <=> 4-Phospho-L-aspartate. Reaction R00480 (ask, ANTHELSMS3_04392), as in step 1 of reaction sequence 12.
2) 4-Phospho-L-aspartate <=> L-Aspartate 4-semialdehyde. Reaction R02291 (ANTHELSMS3_01430), as in step 2 of reaction sequence 12.

This pathway is Biosynthesis of secondary metabolites - Antarctobacter heliothermus.
KEGG pathway aht01110
Class: Pathway map
